Glyoxylate and dicarboxylate metabolism in Escherichia coli 3 4870
Subsystem of AGORA2 Escherichia coli 3 4870, a genome-scale metabolic model of Escherichia coli 3 4870, version 2.01. It holds 16 reactions and 35 genes.

reaction | equation | compartment | EC | gene rule | PMID
2H3OGL: 2-Hydroxy-3-oxoadipate glyoxylate-lyase (carboxylating) | 2-Hydroxy-3-oxoadipate + CO2 ⇌ 2-Oxoglutarate + glyoxylate + H+ | cytosol | - | BC29_RS10260 | -
GLXCL: glyoxalate carboligase | 2 glyoxylate + H+ → 2-Hydroxy-3-oxopropanoate + CO2 | cytosol | 4.1.1.47 | BC29_RS21140 or WP_001096881.1 | -
HPYRI: hydroxypyruvate isomerase | 3-hydroxypyruvate ⇌ 2-Hydroxy-3-oxopropanoate | cytosol | 5.3.1.22 | BC29_RS21135 or WP_000943570.1 | -
TRSAR: tartronate semialdehyde reductase irreversible | 2-Hydroxy-3-oxopropanoate + H+ + NADH → D-glycerate + NAD+ | cytosol | - | (WP_001303675.1 or BC29_RS06180 or WP_000765822.1 or BC29_RS21130) or (WP_001303675.1 or WP_000765822.1 or BC29_RS06180 or BC29_RS21130) | -
GLYCK2: Glycerate Kinase | ATP + D-glycerate → D-Glycerate 2-phosphate + ADP + H+ | cytosol | 2.7.1.165, 2.7.1.31 | BC29_RS13660 or BC29_RS09320 | -
TRSARry: tartronate semialdehyde reductase, NADP | 2-Hydroxy-3-oxopropanoate + H+ + NADPH ⇌ D-glycerate + NADP+ | cytosol | 1.1.1.60 | (BC29_RS21130 or BC29_RS06180 or WP_000765822.1 or WP_001303675.1) or (BC29_RS06180 or WP_000765822.1 or BC29_RS21130 or WP_001303675.1) | -
GLXO1: Glyoxylate Oxidase | glyoxylate + H2O + NAD+ → 2 H+ + NADH + oxalate(2-) | cytosol | - | WP_000115947.1 or WP_000048659.1 or WP_001301920.1 or WP_001075665.1 or WP_000153502.1 | -
GLXS: Glyoxylate synthase, reversible | CoA + H+ + L-malate ⇌ Acetyl-CoA + glyoxylate + H2O | cytosol | 2.3.3.9 | 1005450.3.5016_44.peg or 1005450.3.5017_44.peg | -
FDH: Formate Dehydrogenase | Formate + NAD+ → CO2 + NADH | cytosol | 1.2.1.2 | BC29_RS14665 or (BC29_RS14675 or BC29_RS14680) or BC29_RS14670 or BC29_RS14560 or BC29_RS02165 or BC29_RS02160 or BC29_RS02145 | -
GCALDDr: Glycolaldehyde dehydrogenase | glycolaldehyde + H2O + NAD+ ⇌ glycolate + 2 H+ + NADH | cytosol | 1.2.1.21 | BC29_RS14955 | -
LCARS: lacaldehyde reductase (S-propane-1,2-diol forming) | H+ + (S)-lactaldehyde + NADH ⇌ (S)-propane-1,2-diol + NAD+ | cytosol | 1.1.1.77 | (WP_000013588.1 or BC29_RS07790) or (WP_000013588.1 or BC29_RS07790) | -
PGLYCP: Phosphoglycolate Phosphatase | 2-phosphonatoglycolate(3-) + H2O → glycolate + phosphate | cytosol | 3.1.3.18 | BC29_RS05075 or WP_000032691.1 | -
TARCGLYLi: (R,R)-tartrate carboxy-lyase (D-glycerate-forming), irreversible | H+ + L-tartrate → CO2 + D-glycerate | cytosol | - | BC29_RS12845 and BC29_RS12845 | -
TARTD: L(+)-tartrate dehydratase | L-tartrate → H2O + Oxaloacetate | cytosol | 4.2.1.32 | BC29_RS06470 or BC29_RS06475 | -
TARTRDH: tartrate dehydrogenase | NAD+ + L-tartrate ⇌ H+ + NADH + Oxaloglycolate | cytosol | 1.1.1.93 | (BC29_RS12845 and BC29_RS12845) or (WP_000978495.1 or BC29_RS12845) | -
TARTRDH2: meso-Tartaric acid:NAD+ oxidoreductase | NAD+ + meso-Tartrate ⇌ H+ + NADH + Oxaloglycolate | cytosol | 1.1.1.93 | (BC29_RS12845 and BC29_RS12845) or (WP_000978495.1 or BC29_RS12845) | -

Genes: BC29_RS10260, BC29_RS14665, BC29_RS14675, BC29_RS14680, BC29_RS14670, BC29_RS14560, BC29_RS02165, BC29_RS02160, BC29_RS02145, BC29_RS14955, BC29_RS21140, WP_001096881.1, WP_000115947.1, WP_000048659.1, WP_001301920.1, WP_001075665.1, WP_000153502.1, 1005450.3.5016_44.peg, 1005450.3.5017_44.peg, BC29_RS13660, BC29_RS09320, BC29_RS21135, WP_000943570.1, WP_000013588.1, BC29_RS07790, BC29_RS05075, WP_000032691.1, BC29_RS12845, BC29_RS06470, BC29_RS06475, WP_000978495.1, WP_001303675.1, BC29_RS06180, WP_000765822.1, BC29_RS21130